Taurine and hypotaurine metabolism in Mycoplasma gallisepticum (strain F)
Subsystem of Path2Models BMID000000142114, a genome-scale metabolic model of Mycoplasma gallisepticum (strain F). It holds 2 reactions and 2 genes.
The model assigns no subsystems; reactions are grouped by the KEGG pathway of their KEGG reaction, so a group may be only a fragment of its pathway. Arrows are two-way because the pipeline did not curate directions.

- CoA + acetyl phosphate(2-) ⇌ acetyl-CoA(4-) + phosphate in the intracellular. acetyl-CoA:phosphate acetyltransferase (EC 2.3.1.8), encoded by MGF_4896.
- acetyl phosphate(2-) + ADP ⇌ acetate + ATP in the intracellular. ATP:acetate phosphotransferase (EC 2.7.2.1, 2.7.2.15), encoded by MGF_2562.